ecModel (SysBioChalmers/EnzymeConstrained_humanModels): Vitamin B6 metabolism
Organism: Homo sapiens
15 reactions and 7 genes.

1. (arm)
   H2O + pyridoxal-phosphate → pmet_HMR_4064  (cytosol)
   Genes: SH3BP1 or ENSG00000100101 or ENSG00000213160 or PDXP

2. (No1)
   pmet_HMR_4064 [cytosol] + 0.00018275 prot_Q9Y3L3 [extracellular] → Pi [cytosol] + pyridoxal [cytosol]
   Genes: SH3BP1

3. (No1)
   ATP [cytosol] + pyridoxal [cytosol] + 4.5687e-05 prot_O00764 [extracellular] → ADP [cytosol] + H+ [cytosol] + pyridoxal-phosphate [cytosol]
   Genes: PDXK

4. (No1)
   H2O2 [cytosol] + pyridoxal [cytosol] + 0.0013889 prot_Q9NVS9 [extracellular] → O2 [cytosol] + pyridoxine [cytosol]
   Genes: PNPO

5. (No1)
   ATP [cytosol] + pyridoxine [cytosol] + 4.5687e-05 prot_O00764 [extracellular] → ADP [cytosol] + H+ [cytosol] + pyridoxine-phosphate [cytosol]
   Genes: PDXK

6. (No1)
   O2 [cytosol] + pyridoxine-phosphate [cytosol] + 0.0013889 prot_Q9NVS9 [extracellular] → H2O2 [cytosol] + pyridoxal-phosphate [cytosol]
   Genes: PNPO

7. (No1)
   H2O [cytosol] + pyridoxine-phosphate [cytosol] + 0.00018275 prot_Q96GD0 [extracellular] → Pi [cytosol] + pyridoxine [cytosol]
   Genes: PDXP

8. (reversible) (No1)
   O2 [cytosol] + pyridoxine [cytosol] + 0.0013889 prot_Q9NVS9 [extracellular] → H2O2 [cytosol] + pyridoxal [cytosol]
   Genes: PNPO

9. (No1)
   H2O [cytosol] + O2 [cytosol] + pyridoxal [cytosol] + 9.2593e-06 prot_Q06278 [extracellular] → 4-pyridoxate [cytosol] + H2O2 [cytosol]
   Genes: AOX1

10. (No2)
   pmet_HMR_4064 [cytosol] + 0.00018275 prot_Q8NBE8 [extracellular] → Pi [cytosol] + pyridoxal [cytosol]
   Genes: ENSG00000213160

11. (No3)
   pmet_HMR_4064 [cytosol] + 0.00018275 prot_Q96GD0 [extracellular] → Pi [cytosol] + pyridoxal [cytosol]
   Genes: PDXP

12. (No1)
   ATP [cytosol] + pyridoxamine [cytosol] + 0.0001462 prot_O00764 [extracellular] → ADP [cytosol] + H+ [cytosol] + pyridoxamine-phosphate [cytosol]
   Genes: PDXK

13. (No1)
   H2O [cytosol] + O2 [cytosol] + pyridoxamine-phosphate [cytosol] + 0.0013889 prot_Q9NVS9 [extracellular] → H+ [cytosol] + H2O2 [cytosol] + NH3 [cytosol] + pyridoxal-phosphate [cytosol]
   Genes: PNPO

14. (No1)
   H2O [cytosol] + pyridoxamine-phosphate [cytosol] + 0.00018275 prot_Q96GD0 [extracellular] → Pi [cytosol] + pyridoxamine [cytosol]
   Genes: PDXP

15. (No1)
   H2O [cytosol] + O2 [cytosol] + pyridoxamine [cytosol] + 0.0013889 prot_Q9NVS9 [extracellular] → H+ [cytosol] + H2O2 [cytosol] + NH3 [cytosol] + pyridoxal [cytosol]
   Genes: PNPO